Pathway: Limonene and pinene degradation - Treponema pallidum subsp. pallidum DAL-1
KEGG pathway tpu00903
Organism: Treponema pallidum subsp. pallidum DAL-1 (Prokaryotes > Bacteria > Spirochaetota > Treponema)
Projected from a reference pathway through KEGG orthologs, so not all of it need apply to this organism.
Class: Metabolism > Metabolism of terpenoids and polyketides

## Reactions
* (3S,6R)-6-Isopropenyl-3-methyl-2-oxo-oxepanone => (5R)-6-Hydroxy-5-isopropenyl-2-methylhexanoate. (3S,6R)-6-Isopropenyl-3-methyl-2-oxo-oxepanone + H2O <=> (5R)-6-Hydroxy-5-isopropenyl-2-methylhexanoate (R06391, EC 3.1.1.83). Catalysed by epsilon-lactone hydrolase: TPADAL_0935.
* (4R,7R)-4-Isopropenyl-7-methyl-2-oxo-oxepanone => (3R)-6-Hydroxy-3-isopropenyl-heptanoate. (4R,7R)-4-Isopropenyl-7-methyl-2-oxo-oxepanone + H2O <=> (3R)-6-Hydroxy-3-isopropenyl-heptanoate (R06390, EC 3.1.1.83). Catalysed by epsilon-lactone hydrolase: TPADAL_0935.
* (3S,6S)-6-Isopropenyl-3-methyl-2-oxo-oxepanone => (5S)-6-Hydroxy-5-isopropenyl-2-methylhexanoate. (3S,6S)-6-Isopropenyl-3-methyl-2-oxo-oxepanone + H2O <=> (5S)-6-Hydroxy-5-isopropenyl-2-methylhexanoate (R06393, EC 3.1.1.83). Catalysed by epsilon-lactone hydrolase: TPADAL_0935.
* (4S,7R)-4-Isopropenyl-7-methyl-2-oxo-oxepanone => (3S)-6-Hydroxy-3-isopropenyl-heptanoate. (4S,7R)-4-Isopropenyl-7-methyl-2-oxo-oxepanone + H2O <=> (3S)-6-Hydroxy-3-isopropenyl-heptanoate (R06392, EC 3.1.1.83). Catalysed by epsilon-lactone hydrolase: TPADAL_0935.
